Model Exported from COBRA Toolbox (emilpaulitz/PCM): MetaCyc:NAD de novo biosynthesis I
Organism: an organism or community that the file does not name
6 reactions and 12 genes.

- O2, oxygen + Aspartate → Hydrogen peroxide + iminoaspartate in the chloroplast. L-aspartate:oxygen oxidoreductase (EC 1.4.3.16), encoded by CFC21_082388 or CFC21_087133 or CFC21_091525.
- Dihydroxyacetone phosphate + iminoaspartate → 2 H2O, water + Orthophosphate + H+, proton + quinolinate in the chloroplast. Quinolinate synthase (EC 2.5.1.72), encoded by CFC21_076683. KEGG R04292.
- H2O, water + Adenosine 5-triphosphate + Glutamine + Deamino-NAD+ → NAD+ + Diphosphate, Pyrophosphate + Adenosine 5-monophosphate + Glutamate + H+, proton in the chloroplast. deamido-NAD+:L-glutamine amido-ligase (AMP-forming) (EC 6.3.5.1), encoded by Potri.003G143700 or Potri.001G087400. Evidence and GPR from Uniprot or BRENDA
- 2 H+, proton + 5-Phosphoribosyl 1-pyrophosphate + quinolinate → CO2, carbon dioxide + Diphosphate, Pyrophosphate + Nicotinic acid ribonucleotide in the chloroplast. quinolinic acid phosphoribosyltransferase (EC 2.4.2.19), encoded by CFC21_067341 or CFC21_073194 or CFC21_079145. KEGG R03348.
- Adenosine 5-triphosphate + H+, proton + Nicotinic acid ribonucleotide → Diphosphate, Pyrophosphate + Deamino-NAD+ in the chloroplast. ATP:nicotinamide-nucleotide adenylyltransferase (EC 2.7.7.1, 2.7.7.18), encoded by Potri.005G032300 or Potri.013G021900 or Potri.T047200. Evidence and GPR from Uniprot or BRENDA
- Adenosine 5-triphosphate + Ammonia + Deamino-NAD+ → NAD+ + Diphosphate, Pyrophosphate + Adenosine 5-monophosphate + H+, proton in the chloroplast. deamido-NAD+:ammonia ligase (AMP-forming) (EC 6.3.1.5, 6.3.5.1), encoded by unknown gene. Evidence and GPR from Uniprot or BRENDA

Genes: CFC21_082388, CFC21_087133, CFC21_091525, CFC21_067341, CFC21_073194, CFC21_079145, CFC21_076683, Potri.003G143700, Potri.001G087400, Potri.005G032300, Potri.013G021900, Potri.T047200